1496.6000.PATRIC.KEGGprot.bhi (csbl/cdifficile_diet_interactions): genome-scale metabolic model of an organism or community that the file does not name
File 1496.6000.PATRIC.KEGGprot.bhi.sbml in the GitHub repository csbl/cdifficile_diet_interactions.

The model has 1105 reactions, 1208 metabolites and 1212 genes. Metabolites by compartment: cytosol 1161, extracellular 47.
The model file names no subsystems; reactions are grouped by the subsystem or pathway that their identifiers have in BiGG, VMH, KEGG or MetaCyc, so a group may be only a fragment of its pathway.

Subsystems (reactions, genes):
- Reactions with no subsystem: 105, 180
- Purine metabolism: 73, 85
- Pyrimidine metabolism: 59, 55
- Exchange and demand reactions: 48, 0
- Transport: 41, 0
- Porphyrin and chlorophyll metabolism: 39, 44
- Glycolysis / Gluconeogenesis: 28, 67
- Cysteine and methionine metabolism: 26, 42
- Arginine and proline metabolism: 23, 47
- Fatty acid biosynthesis: 22, 15
- Alanine, aspartate and glutamate metabolism: 20, 39
- Glycine, serine and threonine metabolism: 20, 31
- Fructose and mannose metabolism: 19, 73
- Amino sugar and nucleotide sugar metabolism: 17, 27
- Ubiquinone and other terpenoid-quinone biosynthesis: 16, 29
- Starch and sucrose metabolism: 16, 38
- Pentose phosphate pathway: 16, 32
- Nicotinate and nicotinamide metabolism: 16, 18
- Methane metabolism: 15, 29
- Phenylalanine, tyrosine and tryptophan biosynthesis: 15, 23
- One carbon pool by folate: 14, 8
- Pantothenate and CoA biosynthesis: 14, 13
- Glycerophospholipid metabolism: 14, 21
- Terpenoid backbone biosynthesis: 14, 14
- Histidine metabolism: 13, 21
- Phenylalanine metabolism: 13, 35
- Galactose metabolism: 13, 41
- Valine, leucine and isoleucine biosynthesis: 13, 7
- Lysine biosynthesis: 12, 36
- Folate biosynthesis: 12, 17
- Biosynthesis of unsaturated fatty acids: 11, 5
- Tryptophan metabolism: 10, 11
- Riboflavin metabolism: 10, 16
- Vitamin B6 metabolism: 10, 6
- Thiamine metabolism: 9, 16
- Pyruvate metabolism: 9, 25
- Glyoxylate and dicarboxylate metabolism: 9, 18
- Pentose and glucuronate interconversions: 8, 16
- Propanoate metabolism: 8, 13
- Glutathione metabolism: 8, 8
- Fatty Acid Degradation: 8, 17
- Selenocompound metabolism: 8, 26
- Peptidoglycan biosynthesis: 8, 10
- Drug metabolism - other enzymes: 8, 13
- Butanoate metabolism: 7, 16
- Nitrogen metabolism: 7, 18
- Glycerolipid metabolism: 7, 13
- Chloroalkane and chloroalkene degradation: 7, 9
- Toluene degradation: 7, 4
- Chlorocyclohexane and chlorobenzene degradation: 7, 4
- Streptomycin biosynthesis: 6, 17
- Valine, leucine and isoleucine degradation: 6, 3
- Glucosinolate biosynthesis: 6, 1
- Ascorbate and aldarate metabolism: 5, 15
- Tyrosine metabolism: 5, 7
- Citrate cycle (TCA cycle): 5, 5
- Cyanoamino acid metabolism: 5, 5
- Aminobenzoate degradation: 4, 8
- Lysine degradation: 4, 4
- Sulfur metabolism: 4, 5
- D-Glutamine and D-glutamate metabolism: 4, 5
- beta-Alanine metabolism: 4, 4
- Benzoate degradation: 4, 9
- Lipopolysaccharide biosynthesis: 4, 4
- D-Arginine and D-ornithine metabolism: 4, 4
- Phenylpropanoid biosynthesis: 4, 4
- Monoterpenoid biosynthesis: 4, 1
- Biotin metabolism: 3, 4
- Taurine and hypotaurine metabolism: 3, 5
- Limonene and pinene degradation: 3, 4
- Synthesis and degradation of ketone bodies: 3, 2
- fatty acid beta-oxidation II (peroxisome): 3, 6
- Drug metabolism - cytochrome P450: 3, 2
- Lipoic acid metabolism: 3, 4
- D-Alanine metabolism: 3, 6
- Styrene degradation: 3, 6
- Fluorobenzoate degradation: 3, 3
- molybdenum cofactor biosynthesis: 2, 9
- Sphingolipid metabolism: 2, 2
- Carbon fixation in photosynthetic organisms: 2, 8
- Naphthalene degradation: 2, 5
- Carbon fixation pathways in prokaryotes: 2, 2
- Inositol phosphate metabolism: 2, 3
- dTDP-3-acetamido-alpha-D-fucose biosynthesis: 2, 2
- Phosphonate and phosphinate metabolism: 2, 2
- Butirosin and neomycin biosynthesis: 2, 3
- Fatty acid elongation: 2, 5
- Caprolactam degradation: 2, 4
- Arachidonic acid metabolism: 2, 1
- Steroid degradation: 1, 1
- S-methyl-5'-thioadenosine degradation III: 1, 5
- glycerol degradation V: 1, 3
- cyanate degradation: 1, 2
- N-Glycan biosynthesis: 1, 2
- pyruvate fermentation to acetate and lactate I: 1, 5
- Biosynthesis of ansamycins: 1, 6
- Metabolism of xenobiotics by cytochrome P450: 1, 2
- Retinol metabolism: 1, 2
- C5-Branched dibasic acid metabolism: 1, 1
- superpathway of (Kdo)2-lipid A biosynthesis: 1, 3
- vancomycin resistance I: 1, 1
- enterobacterial common antigen biosynthesis: 1, 1
- superpathway of cytosolic glycolysis (plants), pyruvate dehydrogenase and TCA cycle: 1, 2
- Biosynthesis of vancomycin group antibiotics: 1, 2
- Steroid hormone biosynthesis: 1, 1
- Xylene degradation: 1, 1
- Geraniol degradation: 1, 1
- trehalose degradation I (low osmolarity): 1, 6
- Aminoacyl-tRNA biosynthesis: 1, 1
- Tropane, piperidine and pyridine alkaloid biosynthesis: 1, 2
- Biosynthesis of siderophore group nonribosomal peptides: 1, 1
- acetyl-CoA fermentation to butanoate II: 1, 1
- nylon-6 oligomer degradation: 1, 1
- Carotenoid biosynthesis: 1, 1
- citrate lyase activation: 1, 1
- Biosynthesis of 12-, 14- and 16-membered macrolides: 1, 1
- Ether lipid metabolism: 1, 1
- oleoresin monoterpene volatiles biosynthesis: 1, 0
- iron reduction and absorption: 1, 0
- 4-aminophenol degradation: 1, 0
- assimilatory sulfate reduction II: 1, 0
- L-lysine biosynthesis I: 1, 0
- mevalonate pathway II (archaea): 1, 0
- nitrogen fixation I (ferredoxin): 1, 0
- ATP biosynthesis: 1, 0
- L-methionine biosynthesis IV (archaea): 1, 0
- rubber biosynthesis: 1, 0
- poly(ribitol phosphate) wall teichoic acid biosynthesis I (B. subtilis): 1, 0
- nitrate reduction I (denitrification): 1, 0
- hydrogen production I: 1, 0

Biomass reaction Biomass Reaction: 0.4 Protein biosynthesis + 0.15 RNA transcription + 0.05 DNA replication + 0.05 Lipid + 0.2 Cell Wall polymer + 0.2 Cofactor Pool + 20 H2O + 20 ATP => Biomass + 20 ADP + 20 Phosphate